One subsystem of S21_minglc_871_04-11-2021 (andreas-wagner-uzh/community-assembly-2022), a genome-scale metabolic model of an organism or community that the file does not name: 3 reactions.
The model file names no subsystems; reactions are grouped by the subsystem or pathway that their identifiers have in BiGG, VMH, KEGG or MetaCyc, so a group may be only a fragment of its pathway.

1. Fe(II):oxygen oxidoreductase
   O2 + 4 H+ + 4 Fe2+ -> 2 H2O + 4 fe3  (cytosol)

2. Porphobilinogen ammonia-lyase (polymerizing)
   H2O + 4 ppbng -> 4 NH3 + Hydroxymethylbilane  (cytosol)

3. rxn07588
   S-Adenosyl-L-methionine + Cobalt-precorrin 6B -> S-Adenosyl-homocysteine + Cobalt-precorrin 7  (cytosol)

Subsystem: Porphyrin and chlorophyll metabolism